# De Novo Triacylglycerol Biosynthesis TG(18:0/14:0/14:1(9Z)) (PW134662)

Organism: Mus musculus
Category: Metabolic
Propagated by homology from PW019122

## Summary
A triglyceride (TG, triacylglycerol, TAG, or triacylglyceride) is an ester derived from glycerol and three fatty acids. Triglycerides are the main constituents of body fat in humans and other animals, as well as vegetable fat. They are also present in the blood to enable the bidirectional transference of adipose fat and blood glucose from the liver, and are a major component of human skin oils. (Wikipedia) De novo biosynthesis of triglycerides is also known as the phosphatidic acid pathway, and it is mainly associated with the liver and adipose tissue. All membrane-localized enzymes are coloured dark green in the image. First, dihydroxyacetone phosphate (or glycerone phosphate) from glycolysis is used by the cytosolic enzyme glycerol-3-phosphate dehydrogenase [NAD(+)] to synthesize sn-glycerol 3-phosphate. Second, the mitochondrial outer membrane enzyme glycerol-3-phosphate acyltransferase esterifies an acyl-group to the sn-1 position of sn-glycerol 3-phosphate to form 1-acyl-sn-glycerol 3-phosphate (lysophosphatidic acid or LPA). The next three steps are localized to the endoplasmic reticulum membrane. The enzyme 1-acyl-sn-glycerol-3-phosphate acyltransferase converts LPA into phosphatidic acid (1,2-diacyl-sn-glycerol 3-phosphate) by esterifying an acyl-group to the sn-2 position of the glycerol backbone. Next, magnesium-dependent phosphatidate phosphatase catalyzes the conversion of phosphatidic acid into diacylglycerol. Last, the enzyme diacylglycerol O-acyltransferase synthesizes triacylglycerol from diacylglycerol and a fatty acyl-CoA.

## Reactions among these elements
1. Dihydroxyacetone phosphate + NADH => Glycerol 3-phosphate + NAD; catalysed by Glycerol-3-phosphate dehydrogenase [NAD(+)], cytoplasmic (Gpd1)
2. Stearoyl-CoA + Glycerol 3-phosphate => Coenzyme A + LysoPA(18:0/0:0); catalysed by Glycerol-3-phosphate acyltransferase (Gpam), glycerol-3-phosphate acyltransferase
3. LysoPA(18:0/0:0) + Tetradecanoyl-CoA  => Coenzyme A + PA(18:0/14:0); catalysed by 1-Acyl-sn-glycerol-3-phosphate acyltransferase
4. PA(18:0/14:0) + Water => DG(18:0/14:0/0:0) + Phosphate; catalysed by Phosphatidate phosphatase
5. DG(18:0/14:0/0:0) + Myristoleoyl-CoA => TG(18:0/14:0/14:1(9Z)) + Coenzyme A; catalysed by Diacylglycerol O-acyltransferase

## Proteins
Glycerol-3-phosphate dehydrogenase [NAD(+)], cytoplasmic (Gpd1, P13707)

## Metabolites
Coenzyme A; DG(18:0/14:0/0:0); Dihydroxyacetone phosphate; Glycerol 3-phosphate; Hydrogen Ion; LysoPA(18:0/0:0); Myristoleoyl-CoA; NAD; NADH; PA(18:0/14:0); Phosphate; Stearoyl-CoA; Tetradecanoyl-CoA ; TG(18:0/14:0/14:1(9Z)); Water